A KEGG organism pathway
Organism: Salmonella enterica subsp. enterica serovar Gallinarum/pullorum RKS5078 (Prokaryotes > Bacteria > Enterobacteria > Salmonella) (part 3 of 3)
The steps and any description are KEGG's general ones. This genome's genes are matched to them by orthology.

## Further reactions
ADP <=> ATP. ATP + NDP <=> ADP + Nucleoside triphosphate (R00331, EC 2.7.4.6). Catalysed by nucleoside-diphosphate kinase: ndk (SPUL_0352).
L-Glutamate 5-semialdehyde <=> L-Glutamyl 5-phosphate. L-Glutamate 5-semialdehyde + Orthophosphate + NADP+ <=> L-Glutamyl 5-phosphate + NADPH + H+ (R03313, EC 1.2.1.41). Catalysed by glutamate-5-semialdehyde dehydrogenase: proA (SPUL_2650).
N-Acetyl-L-glutamate 5-semialdehyde <=> N-Acetyl-L-glutamate 5-phosphate. N-Acetyl-L-glutamate 5-semialdehyde + Orthophosphate + NADP+ <=> N-Acetyl-L-glutamate 5-phosphate + NADPH + H+ (R03443, EC 1.2.1.38). Catalysed by N-acetyl-gamma-glutamyl-phosphate reductase: argC (SPUL_3536).
L-Ornithine <=> Putrescine. L-Ornithine <=> Putrescine + CO2 (R00670, EC 4.1.1.17). Catalysed by ornithine decarboxylase: speF (SPUL_2262).
S-Adenosylmethioninamine + Putrescine <=> Spermidine. S-Adenosylmethioninamine + Putrescine <=> 5'-Methylthioadenosine + Spermidine (R01920, EC 2.5.1.16). Catalysed by spermidine synthase: speE (SPUL_0182).
sn-Glycerol 3-phosphate <=> Glycerone phosphate. sn-Glycerol 3-phosphate + NAD+ <=> Glycerone phosphate + NADH + H+ (R00842, EC 1.1.1.94). Catalysed by glycerol-3-phosphate dehydrogenase (NAD(P)+): gpsA (SPUL_3864).
sn-Glycerol 3-phosphate <=> Glycerone phosphate. sn-Glycerol 3-phosphate + NADP+ <=> Glycerone phosphate + NADPH + H+ (R00844, EC 1.1.1.94). Catalysed by glycerol-3-phosphate dehydrogenase (NAD(P)+): gpsA.
sn-Glycerol 3-phosphate <=> Glycerone phosphate. sn-Glycerol 3-phosphate + FAD <=> Glycerone phosphate + FADH2 (R00848, EC 1.1.5.3). Catalysed by glycerol-3-phosphate dehydrogenase: glpA (SPUL_0607), glpD (SPUL_4054); glycerol-3-phosphate dehydrogenase subunit B: glpB (SPUL_0606); glycerol-3-phosphate dehydrogenase subunit C: glpC (SPUL_0605).
sn-Glycerol 3-phosphate <=> 1-Acyl-sn-glycerol 3-phosphate. sn-Glycerol 3-phosphate + Acyl-CoA <=> 1-Acyl-sn-glycerol 3-phosphate + CoA (R00851, EC 2.3.1.15). Catalysed by glycerol-3-phosphate O-acyltransferase: plsB (SPUL_4225).
sn-Glycerol 3-phosphate <=> 1-Acyl-sn-glycerol 3-phosphate. Acyl phosphate + sn-Glycerol 3-phosphate <=> 1-Acyl-sn-glycerol 3-phosphate + Orthophosphate (R12241, EC 2.3.1.275). Catalysed by acyl phosphate:glycerol-3-phosphate acyltransferase: SPUL_3220.
D-Ribulose 5-phosphate <=> D-Xylulose 5-phosphate (R01529, EC 5.1.3.1). Catalysed by ribulose-phosphate 3-epimerase: SPUL_3583, rpe (SPUL_4098).
2-Polyprenyl-6-methoxyphenol <=> 2-Polyprenyl-6-methoxy-1,4-benzoquinone. 2-Polyprenyl-6-methoxyphenol + Oxygen <=> 2-Polyprenyl-6-methoxy-1,4-benzoquinone + H2O (R08773, EC 1.14.13.-). Catalysed by 2-octaprenyl-6-methoxyphenol hydroxylase: ubiH.
2-Polyprenyl-6-methoxy-1,4-benzoquinone <=> 2-Polyprenyl-3-methyl-6-methoxy-1,4-benzoquinone. 2-Polyprenyl-6-methoxy-1,4-benzoquinone + S-Adenosyl-L-methionine <=> 2-Polyprenyl-3-methyl-6-methoxy-1,4-benzoquinone + S-Adenosyl-L-homocysteine (R08774). Catalysed by demethylmenaquinone methyltransferase / 2-methoxy-6-polyprenyl-1,4-benzoquinol methylase: ubiE.
2-Polyprenyl-3-methyl-6-methoxy-1,4-benzoquinone <=> 2-Polyprenyl-3-methyl-5-hydroxy-6-methoxy-1,4-benzoquinone. 2-Polyprenyl-3-methyl-6-methoxy-1,4-benzoquinone + Reduced acceptor + Oxygen <=> 2-Polyprenyl-3-methyl-5-hydroxy-6-methoxy-1,4-benzoquinone + Acceptor + H2O (R08775, EC 1.14.13.-). Catalysed by 3-demethoxyubiquinol 3-hydroxylase: ubiF.
D-Fructose 6-phosphate <=> D-Fructose 1,6-bisphosphate. ATP + D-Fructose 6-phosphate <=> ADP + D-Fructose 1,6-bisphosphate (R00756, EC 2.7.1.11). Catalysed by 6-phosphofructokinase 1: pfkA (SPUL_3602); 6-phosphofructokinase 2: pfkB (SPUL_1143).
D-Fructose 1,6-bisphosphate <=> Glycerone phosphate + D-Glyceraldehyde 3-phosphate (R01068, EC 4.1.2.13). Catalysed by fructose-bisphosphate aldolase, class II: fba (SPUL_3070).
D-Glyceraldehyde 3-phosphate <=> Glycerone phosphate (R01015, EC 5.3.1.1). Catalysed by triosephosphate isomerase (TIM): tpiA (SPUL_3582).
D-Glyceraldehyde 3-phosphate <=> 3-Phospho-D-glyceroyl phosphate. D-Glyceraldehyde 3-phosphate + Orthophosphate + NAD+ <=> 3-Phospho-D-glyceroyl phosphate + NADH + H+ (R01061, EC 1.2.1.12). Catalysed by glyceraldehyde 3-phosphate dehydrogenase (phosphorylating): gapA (SPUL_1094).
D-Glyceraldehyde 3-phosphate + D-Fructose 6-phosphate <=> D-Erythrose 4-phosphate + D-Xylulose 5-phosphate. D-Fructose 6-phosphate + D-Glyceraldehyde 3-phosphate <=> D-Erythrose 4-phosphate + D-Xylulose 5-phosphate (R01067, EC 2.2.1.1). Catalysed by transketolase: tktB (SPUL_0406), SPUL_0546, SPUL_0547, tktA (SPUL_3078).
D-Glyceraldehyde 3-phosphate + Sedoheptulose 7-phosphate <=> D-Xylulose 5-phosphate + D-Ribose 5-phosphate. Sedoheptulose 7-phosphate + D-Glyceraldehyde 3-phosphate <=> D-Ribose 5-phosphate + D-Xylulose 5-phosphate (R01641, EC 2.2.1.1). Catalysed by transketolase: tktB, SPUL_0546, SPUL_0547, tktA.
D-Ribose 5-phosphate <=> 5-Phospho-alpha-D-ribose 1-diphosphate. ATP + D-Ribose 5-phosphate <=> AMP + 5-Phospho-alpha-D-ribose 1-diphosphate (R01049, EC 2.7.6.1). Catalysed by ribose-phosphate pyrophosphokinase: prsA (SPUL_1594).
D-Ribose 5-phosphate <=> D-Ribulose 5-phosphate (R01056, EC 5.3.1.6). Catalysed by ribose 5-phosphate isomerase A: rpiA (SPUL_3063).
D-Glyceraldehyde 3-phosphate + Sedoheptulose 7-phosphate <=> D-Erythrose 4-phosphate + D-Fructose 6-phosphate. Sedoheptulose 7-phosphate + D-Glyceraldehyde 3-phosphate <=> D-Erythrose 4-phosphate + D-Fructose 6-phosphate (R08575, EC 2.2.1.2). Catalysed by transaldolase: talB (SPUL_0007), talA (SPUL_0407).
D-Fructose 6-phosphate <=> D-Fructose 1,6-bisphosphate. D-Fructose 1,6-bisphosphate + H2O <=> D-Fructose 6-phosphate + Orthophosphate (R00762, EC 3.1.3.11). Catalysed by fructose-1,6-bisphosphatase II: glpX (SPUL_3578); fructose-1,6-bisphosphatase I: fbp (SPUL_4407).
2-Oxoadipate <=> Glutaryl-CoA. 2-Oxoadipate + CoA + NAD+ <=> Glutaryl-CoA + CO2 + NADH + H+ (R01933, EC 1.2.1.-). Catalysed by dihydrolipoyl dehydrogenase: lpdA; 2-oxoglutarate dehydrogenase E2 component (dihydrolipoamide succinyltransferase): sucB.
Indole <=> L-Tryptophan. L-Serine + Indole <=> L-Tryptophan + H2O (R00674, EC 4.2.1.20). Catalysed by tryptophan synthase alpha chain: trpA; tryptophan synthase beta chain: trpB.
S-Adenosyl-L-methionine <=> S-Adenosylmethioninamine. S-Adenosyl-L-methionine + H+ <=> S-Adenosylmethioninamine + CO2 (R00178, EC 4.1.1.50). Catalysed by S-adenosylmethionine decarboxylase: speD (SPUL_0181).
Shikimate <=> 3-Dehydroshikimate. Shikimate + NAD+ <=> 3-Dehydroshikimate + NADH + H+ (R06847, EC 1.1.1.282). Catalysed by quinate/shikimate dehydrogenase: ydiB.
L-Arginine <=> L-Citrulline. L-Arginine + H2O <=> L-Citrulline + Ammonia (R00552, EC 3.5.3.6). Catalysed by arginine deiminase: SPUL_4442.
L-Arginine <=> Agmatine. L-Arginine <=> Agmatine + CO2 (R00566, EC 4.1.1.19). Catalysed by arginine decarboxylase: adi (SPUL_4288); arginine decarboxylase: speA (SPUL_3089).
Agmatine <=> Putrescine. Agmatine + H2O <=> Putrescine + Urea (R01157, EC 3.5.3.11). Catalysed by agmatinase: speB (SPUL_3080).
Prephenate <=> 3-(4-Hydroxyphenyl)pyruvate. Prephenate + NAD+ <=> 3-(4-Hydroxyphenyl)pyruvate + CO2 + NADH + H+ (R01728, EC 1.3.1.12). Catalysed by chorismate mutase / prephenate dehydrogenase: tyrA.
Isocitrate <=> Oxalosuccinate. Isocitrate + NADP+ <=> Oxalosuccinate + NADPH + H+ (R01899, EC 1.1.1.42). Catalysed by isocitrate dehydrogenase: icdA (SPUL_1042).
Oxalosuccinate <=> 2-Oxoglutarate. Oxalosuccinate <=> 2-Oxoglutarate + CO2 (R00268, EC 1.1.1.42). Catalysed by isocitrate dehydrogenase: icdA.
(S)-Malate <=> Fumarate. (S)-Malate <=> Fumarate + H2O (R01082, EC 4.2.1.2). Catalysed by fumarate hydratase D: SPUL_1205; fumarate hydratase, class I: fumA (SPUL_1282); fumarate hydratase subunit alpha: SPUL_2214; fumarate hydratase subunit beta: SPUL_2215; fumarate hydratase, class II: fumC (SPUL_1283).
D-Glucose 1-phosphate <=> alpha-D-Glucose 6-phosphate (R00959, EC 5.4.2.2). Catalysed by phosphoglucomutase: pgm (SPUL_2265).
alpha-D-Glucose 6-phosphate <=> beta-D-Glucose 6-phosphate (R02739, EC 5.1.3.15, 5.3.1.9). Catalysed by glucose-6-phosphate 1-epimerase: SPUL_1093; glucose-6-phosphate isomerase: pgi (SPUL_4210).
beta-D-Glucose 6-phosphate <=> D-Glucono-1,5-lactone 6-phosphate. beta-D-Glucose 6-phosphate + NADP+ <=> D-Glucono-1,5-lactone 6-phosphate + NADPH + H+ (R02736, EC 1.1.1.363, 1.1.1.49). Catalysed by glucose-6-phosphate 1-dehydrogenase: zwf (SPUL_1770).
D-Glucono-1,5-lactone 6-phosphate <=> 6-Phospho-D-gluconate. D-Glucono-1,5-lactone 6-phosphate + H2O <=> 6-Phospho-D-gluconate (R02035, EC 3.1.1.31). Catalysed by 6-phosphogluconolactonase: SPUL_2191.
6-Phospho-D-gluconate <=> D-Ribulose 5-phosphate. 6-Phospho-D-gluconate + NADP+ <=> D-Ribulose 5-phosphate + CO2 + NADPH + H+ (R01528, EC 1.1.1.44). Catalysed by 6-phosphogluconate dehydrogenase: gnd (SPUL_0817).
6-Phospho-D-gluconate <=> D-Ribulose 5-phosphate. 6-Phospho-D-gluconate + NAD+ <=> D-Ribulose 5-phosphate + CO2 + NADH + H+ (R10221, EC 1.1.1.343). Catalysed by 6-phosphogluconate dehydrogenase: gnd.
beta-D-Glucose 6-phosphate <=> D-Glucono-1,5-lactone 6-phosphate. beta-D-Glucose 6-phosphate + NAD+ <=> D-Glucono-1,5-lactone 6-phosphate + NADH + H+ (R10907, EC 1.1.1.363). Catalysed by glucose-6-phosphate 1-dehydrogenase: zwf.
alpha-D-Glucose 6-phosphate <=> beta-D-Fructose 6-phosphate (R02740, EC 5.3.1.9). Catalysed by glucose-6-phosphate isomerase: pgi.
alpha-D-Glucose 6-phosphate <=> D-Fructose 6-phosphate (R13199, EC 5.3.1.9). Catalysed by glucose-6-phosphate isomerase: pgi.
D-Glucose 1-phosphate <=> D-Glucose 6-phosphate (R08639, EC 5.4.2.2). Catalysed by phosphoglucomutase: pgm.
D-Glucose 6-phosphate <=> D-Glucose. ATP + D-Glucose <=> ADP + D-Glucose 6-phosphate (R00299, EC 2.7.1.2). Catalysed by glucokinase: glk (SPUL_0475).
D-Gluconic acid <=> 6-Phospho-D-gluconate. ATP + D-Gluconic acid <=> ADP + 6-Phospho-D-gluconate (R01737, EC 2.7.1.12). Catalysed by gluconokinase: gntK (SPUL_4038), idnK (SPUL_4461).
D-Glucose <=> D-Glucono-1,5-lactone. D-Glucose + Ubiquinone <=> D-Glucono-1,5-lactone + Ubiquinol (R06620, EC 1.1.5.2). Catalysed by quinoprotein glucose dehydrogenase: gcd (SPUL_0185).
D-Glucose 6-phosphate <=> D-Fructose 6-phosphate (R00771, EC 5.3.1.9). Catalysed by glucose-6-phosphate isomerase: pgi.
1D-myo-Inositol 3-phosphate <=> myo-Inositol. 1D-myo-Inositol 3-phosphate + H2O <=> myo-Inositol + Orthophosphate (R01187, EC 3.1.3.25). Catalysed by myo-inositol-1(or 4)-monophosphatase: suhB (SPUL_0329).
Starch <=> D-Glucose 1-phosphate. Starch + Orthophosphate <=> Amylose + D-Glucose 1-phosphate (R02111, EC 2.4.1.1). Catalysed by glycogen phosphorylase: glgP (SPUL_4046), malP (SPUL_4065); 4-alpha-glucanotransferase: malQ (SPUL_4066).
Starch <=> Maltose + Dextrin. Starch <=> Dextrin + Maltose (R02112, EC 3.2.1.1). Catalysed by alpha-amylase: amyA (SPUL_1850), malS (SPUL_3901).
Maltodextrin <=> Maltose. Maltodextrin + H2O <=> Maltose (R11262, EC 3.2.1.1). Catalysed by alpha-amylase: amyA, malS.
alpha,alpha-Trehalose <=> D-Glucose. alpha,alpha-Trehalose + H2O <=> 2 D-Glucose (R00010, EC 3.2.1.28). Catalysed by alpha,alpha-trehalase: treA (SPUL_1612), treF (SPUL_3970).
L-Homoserine <=> O-Succinyl-L-homoserine. Succinyl-CoA + L-Homoserine <=> CoA + O-Succinyl-L-homoserine (R01777, EC 2.3.1.46). Catalysed by homoserine O-succinyltransferase/O-acetyltransferase: metA (SPUL_4187).
O-Succinyl-L-homoserine <=> Succinate + L-Cystathionine. O-Succinyl-L-homoserine + L-Cysteine <=> L-Cystathionine + Succinate (R03260, EC 2.5.1.48). Catalysed by cystathionine gamma-synthase: metB (SPUL_3561).
Succinate <=> Succinyl-CoA. ATP + Succinate + CoA <=> ADP + Orthophosphate + Succinyl-CoA (R00405, EC 6.2.1.5). Catalysed by succinyl-CoA synthetase alpha subunit: sucD (SPUL_2236); succinyl-CoA synthetase beta subunit: sucC (SPUL_2237).
Succinate <=> Fumarate. Quinone + Succinate <=> Hydroquinone + Fumarate (R02164, EC 1.3.5.1). Catalysed by succinate dehydrogenase flavoprotein subunit: sdhA (SPUL_2241); succinate dehydrogenase iron-sulfur subunit: sdhB (SPUL_2240); succinate dehydrogenase cytochrome b subunit: sdhC (SPUL_2243); succinate dehydrogenase membrane anchor subunit: sdhD (SPUL_2242); succinate dehydrogenase flavoprotein subunit: frdA (SPUL_4336); succinate dehydrogenase iron-sulfur subunit: frdB (SPUL_4335); succinate dehydrogenase subunit C: frdC (SPUL_4334); succinate dehydrogenase subunit D: frdD (SPUL_4333).
L-Threonine <=> Glycine. L-Threonine <=> Glycine + Acetaldehyde (R00751, EC 4.1.2.48). Catalysed by threonine aldolase: ltaA (SPUL_2071).
L-Threonine <=> 2-Oxobutanoate. L-Threonine <=> 2-Oxobutanoate + Ammonia (R00996, EC 4.3.1.19). Catalysed by threonine dehydratase: tdcB, ilvA.
Fe-coproporphyrin III <=> Coproporphyrin III. Fe-coproporphyrin III + 2 H+ <=> Coproporphyrin III + Fe2+ (R11329, EC 4.99.1.9). Catalysed by protoporphyrin/coproporphyrin ferrochelatase: hemH.
Aminofructose 6-phosphate <=> Iminoerythrose 4-phosphate. Aminofructose 6-phosphate + D-Ribose 5-phosphate <=> Iminoerythrose 4-phosphate + Sedoheptulose 7-phosphate (R06590, EC 2.2.1.1). Catalysed by transketolase: tktB, SPUL_0546, SPUL_0547, tktA.
AMP <=> ADP. ATP + AMP <=> 2 ADP (R00127, EC 2.7.4.3). Catalysed by adenylate kinase: adk (SPUL_2474).
IMP <=> 1-(5'-Phosphoribosyl)-5-formamido-4-imidazolecarboxamide. IMP + H2O <=> 1-(5'-Phosphoribosyl)-5-formamido-4-imidazolecarboxamide (R01127, EC 3.5.4.10). Catalysed by phosphoribosylaminoimidazolecarboxamide formyltransferase / IMP cyclohydrolase: purH (SPUL_3408).
IMP <=> Xanthosine 5'-phosphate. IMP + NAD+ + H2O <=> Xanthosine 5'-phosphate + NADH + H+ (R01130, EC 1.1.1.205). Catalysed by IMP dehydrogenase: guaB (SPUL_0369).
Xanthosine 5'-phosphate <=> Xanthine. Xanthosine 5'-phosphate + Diphosphate <=> Xanthine + 5-Phospho-alpha-D-ribose 1-diphosphate (R02142, EC 2.4.2.22, 2.4.2.8). Catalysed by hypoxanthine phosphoribosyltransferase: hpt (SPUL_0186); xanthine phosphoribosyltransferase: gpt (SPUL_2656).
Xanthosine 5'-phosphate <=> Xanthosine. Xanthosine 5'-phosphate + H2O <=> Xanthosine + Orthophosphate (R02719, EC 3.1.3.5). Catalysed by 5'-nucleotidase: nagD (SPUL_2284); 5'/3'-nucleotidase: surE (SPUL_2926); 5'-nucleotidase / UDP-sugar diphosphatase: ushA (SPUL_2466).
Xanthosine <=> Xanthine. Xanthosine + Orthophosphate <=> Xanthine + alpha-D-Ribose 1-phosphate (R02297, EC 2.4.2.1). Catalysed by purine-nucleoside phosphorylase: xapA (SPUL_0460); purine-nucleoside phosphorylase: deoD (SPUL_4561); purine/pyrimidine-nucleoside phosphorylase: SPUL_2580.
L-Asparagine <=> L-Aspartate. ATP + L-Aspartate + Ammonia <=> AMP + Diphosphate + L-Asparagine (R00483, EC 6.3.1.1). Catalysed by aspartate--ammonia ligase: asnA (SPUL_3690).
L-Asparagine <=> L-Aspartate. L-Asparagine + H2O <=> L-Aspartate + Ammonia (R00485, EC 3.5.1.1). Catalysed by L-asparaginase: ansA (SPUL_1108), ansB (SPUL_3108), SPUL_3975; L-asparaginase / beta-aspartyl-peptidase: ybiK (SPUL_2124).
Sulfate <=> Adenylyl sulfate. ATP + Sulfate <=> Diphosphate + Adenylyl sulfate (R00529, EC 2.7.7.4). Catalysed by sulfate adenylyltransferase subunit 1: cysN (SPUL_2933); sulfate adenylyltransferase subunit 2: cysD (SPUL_2934).
L-Asparagine <=> L-Aspartate. ATP + L-Aspartate + L-Glutamine + H2O <=> AMP + Diphosphate + L-Asparagine + L-Glutamate (R00578, EC 6.3.5.4). Catalysed by asparagine synthase (glutamine-hydrolysing): asnB (SPUL_2285).
N-Acetylornithine <=> L-Ornithine. N-Acetylornithine + H2O <=> Acetate + L-Ornithine (R00669, EC 3.5.1.16). Catalysed by acetylornithine deacetylase: argE (SPUL_3537).
Ethanol <=> Acetaldehyde. Ethanol + NADP+ <=> Acetaldehyde + NADPH + H+ (R00746, EC 1.1.1.2). Catalysed by alcohol/geraniol dehydrogenase (NADP+): yjgB (SPUL_4462).
Ethanol <=> Acetaldehyde. Ethanol + NAD+ <=> Acetaldehyde + NADH + H+ (R00754, EC 1.1.1.1). Catalysed by S-(hydroxymethyl)glutathione dehydrogenase / alcohol dehydrogenase: SPUL_1442; alcohol dehydrogenase: eutG (SPUL_0419); acetaldehyde dehydrogenase / alcohol dehydrogenase: adhE (SPUL_1563); alcohol dehydrogenase, propanol-preferring: adhP (SPUL_1375).
5-Phosphoribosylamine <=> 5-Phospho-alpha-D-ribose 1-diphosphate. 5-Phosphoribosylamine + Diphosphate + L-Glutamate <=> L-Glutamine + 5-Phospho-alpha-D-ribose 1-diphosphate + H2O (R01072, EC 2.4.2.14). Catalysed by amidophosphoribosyltransferase: purF (SPUL_0523).
L-Leucine <=> 4-Methyl-2-oxopentanoate. L-Leucine + 2-Oxoglutarate <=> 4-Methyl-2-oxopentanoate + L-Glutamate (R01090, EC 2.6.1.42). Catalysed by branched-chain amino acid aminotransferase: ilvE.
Butanoyl-CoA <=> Crotonoyl-CoA. Butanoyl-CoA + FAD <=> FADH2 + Crotonoyl-CoA (R01175, EC 1.3.8.7). Catalysed by acyl-CoA dehydrogenase: SPUL_2111.
alpha-D-Glucose <=> beta-D-Glucose (R01602, EC 5.1.3.3). Catalysed by aldose 1-epimerase: galM (SPUL_2203), SPUL_3652.
beta-D-Glucose <=> beta-D-Glucose 6-phosphate. ATP + beta-D-Glucose <=> ADP + beta-D-Glucose 6-phosphate (R01600, EC 2.7.1.2). Catalysed by glucokinase: glk.
Apo-[acyl-carrier protein] <=> Acyl-carrier protein. CoA + Apo-[acyl-carrier protein] <=> Adenosine 3',5'-bisphosphate + Acyl-carrier protein (R01625, EC 2.7.8.7). Catalysed by holo-[acyl-carrier protein] synthase: acpS (SPUL_0296); enterobactin synthetase component D / holo-[acyl-carrier protein] synthase: entD.
alpha-D-Glucose <=> alpha-D-Glucose 6-phosphate. ATP + alpha-D-Glucose <=> ADP + alpha-D-Glucose 6-phosphate (R01786, EC 2.7.1.2). Catalysed by glucokinase: glk.
(S)-3-Hydroxybutanoyl-CoA <=> Acetoacetyl-CoA. (S)-3-Hydroxybutanoyl-CoA + NAD+ <=> Acetoacetyl-CoA + NADH + H+ (R01975, EC 1.1.1.35). Catalysed by 3-hydroxyacyl-CoA dehydrogenase / enoyl-CoA hydratase / 3-hydroxybutyryl-CoA epimerase: yfcX (SPUL_0496); 3-hydroxyacyl-CoA dehydrogenase / enoyl-CoA hydratase / 3-hydroxybutyryl-CoA epimerase / enoyl-CoA isomerase: fadB (SPUL_3449).
N-Acetylornithine <=> N-Acetyl-L-glutamate 5-semialdehyde. N-Acetylornithine + 2-Oxoglutarate <=> N-Acetyl-L-glutamate 5-semialdehyde + L-Glutamate (R02283, EC 2.6.1.11). Catalysed by acetylornithine/N-succinyldiaminopimelate aminotransferase: argD (SPUL_4113).
Prunasin <=> Mandelonitrile. Prunasin + H2O <=> Mandelonitrile + D-Glucose (R02558, EC 3.2.1.21). Catalysed by beta-glucosidase: bglX.
Prunasin <=> Amygdalin. Prunasin + D-Glucose <=> Amygdalin + H2O (R02985, EC 3.2.1.21). Catalysed by beta-glucosidase: bglX.
(S)-3-Hydroxybutanoyl-CoA <=> Crotonoyl-CoA. (S)-3-Hydroxybutanoyl-CoA <=> Crotonoyl-CoA + H2O (R03026, EC 4.2.1.17). Catalysed by 3-hydroxyacyl-CoA dehydrogenase / enoyl-CoA hydratase / 3-hydroxybutyryl-CoA epimerase: yfcX; 3-hydroxyacyl-CoA dehydrogenase / enoyl-CoA hydratase / 3-hydroxybutyryl-CoA epimerase / enoyl-CoA isomerase: fadB.
(S)-2-Methylbutanoyl-CoA <=> 2-Methylbut-2-enoyl-CoA. (S)-2-Methylbutanoyl-CoA + Acceptor <=> 2-Methylbut-2-enoyl-CoA + Reduced acceptor (R03172, EC 1.3.8.7). Catalysed by acyl-CoA dehydrogenase: SPUL_2111.
5-Phosphoribosylamine <=> 5'-Phosphoribosylglycinamide. ATP + 5-Phosphoribosylamine + Glycine <=> ADP + Orthophosphate + 5'-Phosphoribosylglycinamide (R04144, EC 6.3.4.13). Catalysed by phosphoribosylamine---glycine ligase: purD (SPUL_3409).
5'-Phosphoribosylglycinamide <=> 5'-Phosphoribosyl-N-formylglycinamide. 10-Formyltetrahydrofolate + 5'-Phosphoribosylglycinamide <=> Tetrahydrofolate + 5'-Phosphoribosyl-N-formylglycinamide (R04325, EC 2.1.2.2). Catalysed by phosphoribosylglycinamide formyltransferase 1: purN (SPUL_0377).
5'-Phosphoribosyl-N-formylglycinamide <=> 2-(Formamido)-N1-(5'-phosphoribosyl)acetamidine. ATP + 5'-Phosphoribosyl-N-formylglycinamide + L-Glutamine + H2O <=> ADP + Orthophosphate + 2-(Formamido)-N1-(5'-phosphoribosyl)acetamidine + L-Glutamate (R04463, EC 6.3.5.3). Catalysed by phosphoribosylformylglycinamidine synthase: purG (SPUL_0308).
2-(Formamido)-N1-(5'-phosphoribosyl)acetamidine <=> Aminoimidazole ribotide. ATP + 2-(Formamido)-N1-(5'-phosphoribosyl)acetamidine <=> ADP + Orthophosphate + Aminoimidazole ribotide (R04208, EC 6.3.3.1). Catalysed by phosphoribosylformylglycinamidine cyclo-ligase: purM (SPUL_0378).
Aminoimidazole ribotide <=> 5-Carboxyamino-1-(5-phospho-D-ribosyl)imidazole. ATP + Aminoimidazole ribotide + HCO3- <=> ADP + Orthophosphate + 5-Carboxyamino-1-(5-phospho-D-ribosyl)imidazole (R07404, EC 6.3.4.18). Catalysed by 5-(carboxyamino)imidazole ribonucleotide synthase: purK (SPUL_2426).
5-Carboxyamino-1-(5-phospho-D-ribosyl)imidazole <=> 1-(5-Phospho-D-ribosyl)-5-amino-4-imidazolecarboxylate (R07405, EC 5.4.99.18). Catalysed by 5-(carboxyamino)imidazole ribonucleotide mutase: purE (SPUL_2425).
1-(5-Phospho-D-ribosyl)-5-amino-4-imidazolecarboxylate <=> 1-(5'-Phosphoribosyl)-5-amino-4-(N-succinocarboxamide)-imidazole. ATP + 1-(5-Phospho-D-ribosyl)-5-amino-4-imidazolecarboxylate + L-Aspartate <=> ADP + Orthophosphate + 1-(5'-Phosphoribosyl)-5-amino-4-(N-succinocarboxamide)-imidazole (R04591, EC 6.3.2.6). Catalysed by phosphoribosylaminoimidazole-succinocarboxamide synthase: purC (SPUL_0393).
1-(5'-Phosphoribosyl)-5-amino-4-(N-succinocarboxamide)-imidazole <=> 1-(5'-Phosphoribosyl)-5-amino-4-imidazolecarboxamide. 1-(5'-Phosphoribosyl)-5-amino-4-(N-succinocarboxamide)-imidazole <=> Fumarate + 1-(5'-Phosphoribosyl)-5-amino-4-imidazolecarboxamide (R04559, EC 4.3.2.2). Catalysed by adenylosuccinate lyase: purB (SPUL_1036).
1-(5'-Phosphoribosyl)-5-amino-4-imidazolecarboxamide <=> 1-(5'-Phosphoribosyl)-5-formamido-4-imidazolecarboxamide. 10-Formyltetrahydrofolate + 1-(5'-Phosphoribosyl)-5-amino-4-imidazolecarboxamide <=> Tetrahydrofolate + 1-(5'-Phosphoribosyl)-5-formamido-4-imidazolecarboxamide (R04560, EC 2.1.2.3). Catalysed by phosphoribosylaminoimidazolecarboxamide formyltransferase / IMP cyclohydrolase: purH.
5'-Phosphoribosylglycinamide <=> 5'-Phosphoribosyl-N-formylglycinamide. Formate + ATP + 5'-Phosphoribosylglycinamide <=> ADP + Orthophosphate + 5'-Phosphoribosyl-N-formylglycinamide (R06974, EC 6.3.1.21). Catalysed by phosphoribosylglycinamide formyltransferase 2: purT (SPUL_1767).
(2S,3S)-3-Hydroxy-2-methylbutanoyl-CoA <=> 2-Methylacetoacetyl-CoA. (2S,3S)-3-Hydroxy-2-methylbutanoyl-CoA + NAD+ <=> 2-Methylacetoacetyl-CoA + NADH + H+ (R04203, EC 1.1.1.35). Catalysed by 3-hydroxyacyl-CoA dehydrogenase / enoyl-CoA hydratase / 3-hydroxybutyryl-CoA epimerase: yfcX; 3-hydroxyacyl-CoA dehydrogenase / enoyl-CoA hydratase / 3-hydroxybutyryl-CoA epimerase / enoyl-CoA isomerase: fadB.
(2S,3S)-3-Hydroxy-2-methylbutanoyl-CoA <=> 2-Methylbut-2-enoyl-CoA. (2S,3S)-3-Hydroxy-2-methylbutanoyl-CoA <=> 2-Methylbut-2-enoyl-CoA + H2O (R04204, EC 4.2.1.17). Catalysed by 3-hydroxyacyl-CoA dehydrogenase / enoyl-CoA hydratase / 3-hydroxybutyryl-CoA epimerase: yfcX; 3-hydroxyacyl-CoA dehydrogenase / enoyl-CoA hydratase / 3-hydroxybutyryl-CoA epimerase / enoyl-CoA isomerase: fadB.
2-Octaprenyl-6-methoxy-1,4-benzoquinone <=> 2-Octaprenyl-3-methyl-6-methoxy-1,4-benzoquinone. 2-Octaprenyl-6-methoxy-1,4-benzoquinone + S-Adenosyl-L-methionine <=> 2-Octaprenyl-3-methyl-6-methoxy-1,4-benzoquinone + S-Adenosyl-L-homocysteine (R04990). Catalysed by demethylmenaquinone methyltransferase / 2-methoxy-6-polyprenyl-1,4-benzoquinol methylase: ubiE.
2-Octaprenyl-3-methyl-5-hydroxy-6-methoxy-1,4-benzoquinone <=> Ubiquinone-8. 2-Octaprenyl-3-methyl-5-hydroxy-6-methoxy-1,4-benzoquinone + S-Adenosyl-L-methionine <=> Ubiquinone-8 + S-Adenosyl-L-homocysteine (R05614, EC 2.1.1.64). Catalysed by 2-polyprenyl-6-hydroxyphenyl methylase / 3-demethylubiquinone-9 3-methyltransferase: ubiG.
UDP-glucose <=> D-Glucose 1-phosphate. UTP + D-Glucose 1-phosphate <=> Diphosphate + UDP-glucose (R00289, EC 2.7.7.9). Catalysed by UTP--glucose-1-phosphate uridylyltransferase: galF (SPUL_0799), galU (SPUL_1566).
D-Fructose <=> D-Fructose 6-phosphate. ATP + D-Fructose <=> ADP + D-Fructose 6-phosphate (R00760, EC 2.7.1.4). Catalysed by fructokinase: yajF (SPUL_2578).
Sucrose <=> D-Fructose. Sucrose + H2O <=> D-Fructose + D-Glucose (R00801, EC 3.2.1.20). Catalysed by alpha-glucosidase: malZ (SPUL_2568).
UDP-glucose <=> alpha,alpha'-Trehalose 6-phosphate. UDP-glucose + alpha-D-Glucose 6-phosphate <=> UDP + alpha,alpha'-Trehalose 6-phosphate (R02737, EC 2.4.1.15). Catalysed by trehalose 6-phosphate synthase: otsA (SPUL_1814).
alpha,alpha'-Trehalose 6-phosphate <=> alpha,alpha-Trehalose. alpha,alpha'-Trehalose 6-phosphate + H2O <=> alpha,alpha-Trehalose + Orthophosphate (R02778, EC 3.1.3.12). Catalysed by trehalose 6-phosphate phosphatase: otsB (SPUL_1815).
Enzyme N6-(dihydrolipoyl)lysine + NAD+ <=> Enzyme N6-(lipoyl)lysine + NADH + H+ (R07618, EC 1.8.1.4). Catalysed by dihydrolipoyl dehydrogenase: lpdA.
Sinigrin-6-phosphate + H2O <=> Allyl isothiocyanate + Sulfate + D-Glucose 6-phosphate (R13792, EC 3.2.1.86). Catalysed by 6-phospho-beta-glucosidase: bglA (SPUL_3051), SPUL_3785.

## Other genes on the map
SPUL_4055: hypothetical protein [K02439; EC 2.8.1.1]
plsX (SPUL_0993): fatty acid/phospholipid synthesis protein [K03621; EC 2.3.1.274]
SPUL_3282: 2-(all-trans-polyprenyl)phenol 6-hydroxylase (prephenate) accessory factor UbiT [K24843]

The pathway described above: Biosynthesis of secondary metabolites - Salmonella enterica subsp. enterica serovar Gallinarum/pullorum RKS5078
KEGG pathway sel01110

## Modules complete in this genome
Valine/isoleucine biosynthesis, pyruvate => valine / 2-oxobutanoate => isoleucine (M00019)
Cysteine biosynthesis, serine => cysteine (M00021)
Shikimate pathway, phosphoenolpyruvate + erythrose-4P => chorismate (M00022)
Tryptophan biosynthesis, chorismate => tryptophan (M00023)
Phenylalanine biosynthesis, chorismate => phenylpyruvate => phenylalanine (M00024)
Riboflavin biosynthesis, plants and bacteria, GTP => riboflavin/FMN/FAD (M00125)
C10-C20 isoprenoid biosynthesis, bacteria (M00364)
Histidine biosynthesis, PRPP => histidine (M00026)
Glyoxylate cycle (M00012)
Menaquinone biosynthesis, chorismate (+ polyprenyl-PP) => menaquinol (M00116)
Ubiquinone biosynthesis, prokaryotes, chorismate (+ polyprenyl-PP) => ubiquinol (M00117)
Pantothenate biosynthesis, valine/L-aspartate => pantothenate (M00119)
Threonine biosynthesis, aspartate => homoserine => threonine (M00018)
Heme biosynthesis, plants and bacteria, glutamate => heme (M00121)
Siroheme biosynthesis, glutamyl-tRNA => siroheme (M00846)
dTDP-L-Rha biosynthesis, Glc-1P => dTDP-L-Rha (M00793)
Ubiquinone biosynthesis, O2-independent, prokaryotes, chorismate (+ polyprenyl-PP) => ubiquinol (M00989)

## Related pathways
Glycolysis / Gluconeogenesis; Citrate cycle (TCA cycle); Pentose phosphate pathway; Ascorbate and aldarate metabolism; Mycolic acid biosynthesis; Ubiquinone and other terpenoid-quinone biosynthesis; Arginine biosynthesis; Purine metabolism; Alanine, aspartate and glutamate metabolism; Glycine, serine and threonine metabolism; Monobactam biosynthesis; Cysteine and methionine metabolism; Valine, leucine and isoleucine degradation; Valine, leucine and isoleucine biosynthesis; Lysine biosynthesis; Carbapenem biosynthesis; Histidine metabolism; Tryptophan metabolism; Phenylalanine, tyrosine and tryptophan biosynthesis; Novobiocin biosynthesis; Phosphonate and phosphinate metabolism; Cyanoamino acid metabolism; Starch and sucrose metabolism; Streptomycin biosynthesis; Polyketide sugar unit biosynthesis; Acarbose and validamycin biosynthesis; Glycerolipid metabolism; Glycerophospholipid metabolism; alpha-Linolenic acid metabolism; Glyoxylate and dicarboxylate metabolism; Butanoate metabolism; Riboflavin metabolism; Pantothenate and CoA biosynthesis; Porphyrin metabolism; Terpenoid backbone biosynthesis; Biosynthesis of various plant secondary metabolites; Biosynthesis of siderophore group nonribosomal peptides
